Transport, Outer Membrane in an organism or community that the file does not name
Subsystem of 161 (emmaatlls/git_repository_emma), a genome-scale metabolic model of an organism or community that the file does not name. It holds 101 reactions and 24 genes.
The model file names no subsystems; reactions are grouped by the subsystem or pathway that their identifiers have in BiGG, VMH, KEGG or MetaCyc, so a group may be only a fragment of its pathway.

1. 1,4-alpha-D-glucan transport via diffusion (extracellular to periplasm) irreversible (14GLUCANtexi), EC 2.4.1.161
   1,4-alpha-D-glucan [extracellular space] -> 1,4-alpha-D-glucan [periplasm]
   Genes: JKJGDJ_01186
   MetaNetX MNXR94694

2. 3-methylbutanoic acid transport via diffusion (extracellular to periplasm) (3MBtex)
   3-Methylbutanoic acid [extracellular space] <-> 3-Methylbutanoic acid [periplasm]
   Genes: JKJGDJ_01624 or JKJGDJ_01772
   MetaNetX MNXR94918

3. Protocatechuate outher membrane transport (3_4DHBZt2)
   3,4-Dihydroxybenzoate [extracellular space] <-> 3,4-Dihydroxybenzoate [periplasm]
   Genes: JKJGDJ_01752
   MetaNetX MNXR94985

4. 4-hydroxybenzaldehyde transport via diffusion (extracellular to periplasm) (4HBALDtex)
   4-Hydroxybenzaldehyde [extracellular space] <-> 4-Hydroxybenzaldehyde [periplasm]
   Genes: JKJGDJ_01624 or JKJGDJ_01772
   MetaNetX MNXR95006

5. 4-Hydroxybenzoate transport (extracellular) (4HBZtex)
   4-Hydroxybenzoate [extracellular space] <-> 4-Hydroxybenzoate [periplasm]
   Genes: JKJGDJ_01624 or JKJGDJ_01772
   MetaNetX MNXR95013

6. 6 acetylthiohexanoic acid transport via diffusion  extracellular to periplasm (6ATHAtexi)
   6 acetylthiohexanoic acid [extracellular space] -> 6 acetylthiohexanoic acid [periplasm]
   Genes: JKJGDJ_01172

7. Arsenate transporter (extracellular to periplasm) (ASO4tex)
   Arsenate [extracellular space] <-> Arsenate [periplasm]
   Genes: JKJGDJ_01624 or JKJGDJ_01772
   MetaNetX MNXR96076

8. Benzoate transport via diffusion (extracellular to periplasm) (BZtex)
   Benzoate [extracellular space] <-> Benzoate [periplasm]
   Genes: JKJGDJ_01624 or JKJGDJ_01772
   Rhea 32811, 32812; MetaNetX MNXR96370

9. Chloramphenicol transport via TolC system (CMtpp)
   Chloramphenicol [periplasm] + H+ [periplasm] -> Chloramphenicol [extracellular space] + H+ [cytosol]
   Genes: (JKJGDJ_00202 and JKJGDJ_00203 and JKJGDJ_05617) or (JKJGDJ_00202 and JKJGDJ_02559 and JKJGDJ_02560) or (JKJGDJ_00202 and JKJGDJ_02560 and JKJGDJ_05617) or (JKJGDJ_02483 and JKJGDJ_02484 and JKJGDJ_02485)
   MetaNetX MNXR96809

10. Co transport via diffusion (extracellular to periplasm) (COt_1)
   Carbon monoxide [extracellular space] <-> Carbon monoxide [periplasm]
   Genes: none (spontaneous)
   MetaNetX MNXR96863

11. Cromate transport via diffusion (extracellular to periplasm) (CRO4tex)
   Chromate [extracellular space] <-> Chromate [periplasm]
   Genes: JKJGDJ_01624 or JKJGDJ_01772
   Rhea 32819, 32820; MetaNetX MNXR96914

12. Cupper transport via ton system  extracellular (CU2tonex)
   Copper [extracellular space] + H+ [periplasm] -> Copper [periplasm] + H+ [cytosol]
   Genes: JKJGDJ_00783 and JKJGDJ_03604

13. Fatty acid (dodecanoate) transport via facilitated irreversible diffusion (extracellular to periplasm) (DDCAtexi)
   Dodecanoate (n-C12:0) [extracellular space] -> Dodecanoate (n-C12:0) [periplasm]
   Genes: JKJGDJ_01172
   MetaNetX MNXR97211

14. Doxorubicin transport via TolC system (DOXRBCNtpp)
   Doxorubicin [periplasm] + H+ [periplasm] -> Doxorubicin [extracellular space] + H+ [cytosol]
   Genes: (JKJGDJ_00202 and JKJGDJ_00203 and JKJGDJ_05617) or (JKJGDJ_00202 and JKJGDJ_02560 and JKJGDJ_05617)
   MetaNetX MNXR97761

15. Ferric-dicitrate transport via ton system (extracellular) (FE3DCITtonex)
   Fe(III)dicitrate [extracellular space] + H+ [periplasm] -> Fe(III)dicitrate [periplasm] + H+ [cytosol]
   Genes: (JKJGDJ_00783 and JKJGDJ_03604) or (JKJGDJ_00782 and JKJGDJ_00783 and JKJGDJ_02552) or (JKJGDJ_00783 and JKJGDJ_03604 and JKJGDJ_03823) or (JKJGDJ_00782 and JKJGDJ_00783 and JKJGDJ_01656 and JKJGDJ_02552)
   MetaNetX MNXR99509

16. Fe-enterobactin transport via ton system (extracellular) (FEENTERtonex)
   Fe-enterobactin [extracellular space] + H+ [periplasm] -> Fe-enterobactin [periplasm] + H+ [cytosol]
   Genes: (JKJGDJ_00782 and JKJGDJ_00783 and JKJGDJ_02552) or (JKJGDJ_00782 and JKJGDJ_00783 and JKJGDJ_04573) or (JKJGDJ_00783 and JKJGDJ_02907 and JKJGDJ_03604) or (JKJGDJ_00782 and JKJGDJ_00783 and JKJGDJ_02552 and JKJGDJ_04573)
   MetaNetX MNXR99549

17. Fusidic acid transport via TolC system (FUSAtpp)
   Fusidic acid [periplasm] + H+ [periplasm] -> Fusidic acid [extracellular space] + H+ [cytosol]
   Genes: (JKJGDJ_00202 and JKJGDJ_00203 and JKJGDJ_05617) or (JKJGDJ_00202 and JKJGDJ_02560 and JKJGDJ_05617)
   MetaNetX MNXR99718

18. Guanine transport via diffusion (extracellular to periplasm) (GUAtex)
   Guanine [extracellular space] <-> Guanine [periplasm]
   Genes: JKJGDJ_01624 or JKJGDJ_01772
   MetaNetX MNXR100465

19. Hexadecanoate transport via facilitated irreversible diffusion (extracellular to periplasm) (HDCAtexi)
   Hexadecanoate (n-C16:0) [extracellular space] -> Hexadecanoate (n-C16:0) [periplasm]
   Genes: JKJGDJ_01172
   Rhea 45256, 45257; MetaNetX MNXR99101

20. Hexadecenoate transport via facilitated irreversible diffusion (extracellular to periplasm) (HDCEAtexi)
   Hexadecenoate (n-C16:1) [extracellular space] -> Hexadecenoate (n-C16:1) [periplasm]
   Genes: JKJGDJ_01172
   MetaNetX MNXR99102

21. Heptanoate transport via diffusion  extracellular to periplasm (HPAtexi)
   Heptanoate [extracellular space] -> Heptanoate [periplasm]
   Genes: JKJGDJ_01172

22. Isobutyrate transport via diffusion (extracellular to periplasm) (IBTtex)
   Isobutyrate [extracellular space] <-> Isobutyrate [periplasm]
   Genes: JKJGDJ_01624 or JKJGDJ_01772
   MetaNetX MNXR100778

23. L-cysteate transport via ABC system  (extracellular to periplasm) (LCYSTtex)
   L-Cysteate [extracellular space] <-> L-Cysteate [periplasm]
   Genes: JKJGDJ_01624 or JKJGDJ_01772
   MetaNetX MNXR101035

24. Linoleic acid  n C182  transport periplasm (LNLCtexi)
   Linoleic acid (all cis C18:2) n-6 [extracellular space] -> Linoleic acid (all cis C18:2) n-6 [periplasm]
   Genes: JKJGDJ_01172

25. Maltohexaose transport via diffusion (extracellular to periplasm) irreversible (MALTHXtexi)
   Maltohexaose [extracellular space] -> Maltohexaose [periplasm]
   Genes: JKJGDJ_01186
   MetaNetX MNXR101354

26. MaltopentaoseMaltotriose transport via diffusion (extracellular to periplasm) irreversible (MALTPTtexi)
   Maltopentaose [extracellular space] -> Maltopentaose [periplasm]
   Genes: JKJGDJ_01186
   MetaNetX MNXR101356

27. Maltotriose transport via diffusion (extracellular to periplasm) irreversible (MALTTRtexi)
   Maltotriose [extracellular space] -> Maltotriose [periplasm]
   Genes: JKJGDJ_01186
   MetaNetX MNXR101359

28. MaltotetraoseMaltotriose transport via diffusion (extracellular to periplasm) irreversible (MALTTTRtexi)
   Maltotetraose [extracellular space] -> Maltotetraose [periplasm]
   Genes: JKJGDJ_01186
   MetaNetX MNXR101361

29. MaltoseMaltotriose transport via diffusion (extracellular to periplasm) irreversible (MALTtexi)
   Maltose [extracellular space] -> Maltose [periplasm]
   Genes: JKJGDJ_01186
   Rhea 33171, 33172; MetaNetX MNXR101364

30. Nonanoate transport via diffusion  extracellular to periplasm (NONAtexi)
   Nonanoate [extracellular space] -> Nonanoate [periplasm]
   Genes: JKJGDJ_01172

31. Octadecanoate transport via facilitated irreversible diffusion (extracellular to periplasm) (OCDCAtexi)
   Octadecanoate (n-C18:0) [extracellular space] -> Octadecanoate (n-C18:0) [periplasm]
   Genes: JKJGDJ_01172
   Rhea 39807, 39808; MetaNetX MNXR99109

32. Octadecenoate (n-C18:1) transport via facilitated irreversible diffusion (extracellular to periplasm) (OCDCEAtexi)
   Octadecenoate (n-C18:1) [extracellular space] -> Octadecenoate (n-C18:1) [periplasm]
   Genes: JKJGDJ_01172
   Rhea 33655, 33656; MetaNetX MNXR99110

33. Oxalate:Formate antiporter (extracellular to periplasm) (OXFOtex)
   Oxalate [extracellular space] <-> Oxalate [periplasm]
   Genes: JKJGDJ_01624 or JKJGDJ_01772
   MetaNetX MNXR102238

34. 1  Phenyldecanoic acid transport via diffusion  extracellular to periplasm (PHEDCAtexi)
   10 Phenyldecanoic acid [extracellular space] -> 10 Phenyldecanoic acid [periplasm]
   Genes: JKJGDJ_01172

35. 7 Phenylheptanoic acid transport via diffusion  extracellular to periplasm (PHEHPAtexi)
   7 Phenylheptanoic acid [extracellular space] -> 7 Phenylheptanoic acid [periplasm]
   Genes: JKJGDJ_01172

36. 6 Phenylhexanoic transport via diffusion  extracellular to periplasm (PHEHXAtexi)
   6 Phenylhexanoic acid [extracellular space] -> 6 Phenylhexanoic acid [periplasm]
   Genes: JKJGDJ_01172

37. Heme ton dependend transport system  extracellular to periplasm (PHEMEtonex)
   H+ [periplasm] + Protoheme [extracellular space] -> H+ [cytosol] + Protoheme [periplasm]
   Genes: JKJGDJ_00783 and JKJGDJ_02215 and JKJGDJ_03604

38. 9 Phenylnonanoic acid transport via diffusion  extracellular to periplasm (PHENONAtexi)
   9 Phenylnonanoic acid [extracellular space] -> 9 Phenylnonanoic acid [periplasm]
   Genes: JKJGDJ_01172

39. 8 Phenyloctanoic acid transport via diffusion  extracellular to periplasm (PHEOCTAtexi)
   8 Phenyloctanoic acid [extracellular space] -> 8 Phenyloctanoic acid [periplasm]
   Genes: JKJGDJ_01172

40. 5 Phenylvaleric acid transport via diffusion  extracellular to periplasm (PHEPTtexi)
   5 phenylvaleric acid [extracellular space] -> 5 phenylvaleric acid [periplasm]
   Genes: JKJGDJ_01172

41. Propanol transport via diffusion (extracellular to periplasm) (PPOHtex)
   1-Propanol [extracellular space] <-> 1-Propanol [periplasm]
   Genes: JKJGDJ_01624 or JKJGDJ_01772
   MetaNetX MNXR103125

42. Pentanoate transport via diffusion (extracellular to periplasm) (PTAtex)
   Pentanoate [extracellular space] <-> Pentanoate [periplasm]
   Genes: JKJGDJ_01624 or JKJGDJ_01772
   MetaNetX MNXR103320

43. 6E  Octadec 6 enoic acid transport via facilitated irreversible diffusion  extracellular to periplasm (PTSLAtexi)
   Petroselaidic acid [extracellular space] -> Petroselaidic acid [periplasm]
   Genes: JKJGDJ_01172

44. Salmochelin S4 Fe III transport via ton system extracellular (SALCHS4FEtonex)
   H+ [periplasm] + Salmochelin-S4-Fe-III [extracellular space] -> H+ [cytosol] + Salmochelin-S4-Fe-III [periplasm]
   Genes: (JKJGDJ_00782 and JKJGDJ_00783 and JKJGDJ_03384) or (JKJGDJ_00782 and JKJGDJ_00783 and JKJGDJ_04573) or (JKJGDJ_00782 and JKJGDJ_00783 and JKJGDJ_02552 and JKJGDJ_03384) or (JKJGDJ_00782 and JKJGDJ_00783 and JKJGDJ_02552 and JKJGDJ_04573) or (JKJGDJ_00782 and JKJGDJ_00783 and JKJGDJ_02552 and JKJGDJ_04585)
   MetaNetX MNXR104258

45. Siroheme ton dependend transport system  extracellular to periplasm (SHEMEtonex)
   H+ [periplasm] + Siroheme [extracellular space] -> H+ [cytosol] + Siroheme [periplasm]
   Genes: JKJGDJ_00783 and JKJGDJ_02215 and JKJGDJ_03604

46. Toluene  outer membrane porin transport (TOLtex)
   Toluene [extracellular space] <-> Toluene [periplasm]
   Genes: JKJGDJ_01624 or JKJGDJ_01772
   MetaNetX MNXR104917

47. Tetradecanoate transport via facilitated irreversible diffusion (extracellular to periplasm) (TTDCAtexi)
   Tetradecanoate (n-C14:0) [extracellular space] -> Tetradecanoate (n-C14:0) [periplasm]
   Genes: JKJGDJ_01172
   MetaNetX MNXR99092

48. Tetradecenoate transport via facilitated irreversible diffusion (extracellular to periplasm) (TTDCEAtexi)
   Tetradecenoate (n-C14:1) [extracellular space] -> Tetradecenoate (n-C14:1) [periplasm]
   Genes: JKJGDJ_01172
   MetaNetX MNXR99096

49. Tetracycline transport via TolC system (TTRCYCtpp)
   H+ [periplasm] + Tetracycline [periplasm] -> H+ [cytosol] + Tetracycline [extracellular space]
   Genes: (JKJGDJ_00202 and JKJGDJ_00203 and JKJGDJ_05617) or (JKJGDJ_00202 and JKJGDJ_02559 and JKJGDJ_02560) or (JKJGDJ_00202 and JKJGDJ_02560 and JKJGDJ_05617) or (JKJGDJ_02483 and JKJGDJ_02484 and JKJGDJ_02485)
   MetaNetX MNXR104977

50. Vacenic acid  transport via  extracellular to periplasm (VACCtex)
   Vaccenic acid [extracellular space] -> Vaccenic acid [periplasm]
   Genes: JKJGDJ_01172

51. Novobiocin transport via diffusion (extracellular to periplasm) (NOVBCNtex)
   Novobiocin [extracellular space] <-> Novobiocin [periplasm]
   Genes: none (spontaneous)
   Rhea 35175, 35176; MetaNetX MNXR102008

52. Novobiocin transport via TolC system (NOVBCNtpp)
   H+ [periplasm] + Novobiocin [periplasm] -> H+ [cytosol] + Novobiocin [extracellular space]
   Genes: (JKJGDJ_00202 and JKJGDJ_00203 and JKJGDJ_05617) or (JKJGDJ_00202 and JKJGDJ_02560 and JKJGDJ_05617)
   MetaNetX MNXR102009

Boundary reactions, extracellular space, both ways: 2,5-diketo-D-gluconate; 3-Oxoadipate; 4 Oxopentanoate; Adenosine; L alaninylhistidine; L alaninylleucine; L alaninylthreonine; L alaninyltryptophan; Ampicillin; L-Carnosine; Coniferol; Deoxyadenosine; Deoxycytidine; D-Lysine; D-Ornithine; Deoxyuridine; D Valine; Ferulate; L glycinylglutamine; L glycinylglutamate; Glycylglycine; L Glycinylmethionine; Glycylphenylalanine; L glycinylserine; Bicarbonate; L histidinylglycine; L histidinylhistidine; Inosine; Leucylleucine; M-Xylene; N-Carbamoylputrescine; Pentanesulfonate; P-methyltoluene; Uridine; Vanillate.

Boundary reactions, periplasm, both ways: 3 Hydroxy 4 acetylthiobutanoic acid; Indole 3 acetate; 3 Hydroxydodecanoic 6 en acid; 3 Hydroxytetradecanoic acid; 3 hydroxy cis myristol 7 en; 3 hydroxy 5Z 8Z tetradecedienic acid; 3 hydroxyhexanoic acid; 3 hydroxynonanoic acid; 3 Hydroxy 10 phenyldecanoic acid; 3 Hydroxy 5 phenylpentanoic acic; 3 Hydroxy 6 phenylhexanoic acid; 3 Hydroxy 8 phenyloctanoic acid; 3 Hydroxy 9 phenylnonanoic acid.

Boundary reactions, extracellular space, leaves the system: 2 4 6 Trinitrotoluene.

Genes: JKJGDJ_01186, JKJGDJ_01624, JKJGDJ_01772, JKJGDJ_01752, JKJGDJ_01172, JKJGDJ_00202, JKJGDJ_00203, JKJGDJ_05617, JKJGDJ_02559, JKJGDJ_02560, JKJGDJ_02483, JKJGDJ_02484, JKJGDJ_02485, JKJGDJ_00783, JKJGDJ_03604, JKJGDJ_00782, JKJGDJ_02552, JKJGDJ_03823, JKJGDJ_01656, JKJGDJ_04573, JKJGDJ_02907, JKJGDJ_02215, JKJGDJ_03384, JKJGDJ_04585